KBase model GCF_000012845.1: Transport, Inner Membrane
Organism: Parabacteroides distasonis ATCC 8503
14 reactions and 26 genes.
The model file names no subsystems; reactions are grouped by the subsystem or pathway that their identifiers have in BiGG, VMH, KEGG or MetaCyc, so a group may be only a fragment of its pathway.

1. Cob(1)alamin transport via ABC system, EC 3.6.3.33
   H2O [cytosol] + ATP [cytosol] + Cbl [extracellular space] => ADP [cytosol] + Phosphate [cytosol] + H+ [cytosol] + Cbl [cytosol]
   Genes: BDI_RS05100 and BDI_RS17080 and BDI_RS18375 and BDI_RS05105 and BDI_RS05360 and BDI_RS05095 and BDI_RS18370

2. Na+/glutamate symport
   L-Glutamate [extracellular space] + Na+ [extracellular space] <=> L-Glutamate [cytosol] + Na+ [cytosol]
   Genes: BDI_RS04895 or BDI_RS08160

3. L-arabinose transport via proton symport
   H+ [extracellular space] + L-Arabinose [extracellular space] <=> H+ [cytosol] + L-Arabinose [cytosol]
   Genes: BDI_RS16445

4. D-gluconate transport via proton symport, reversible
   H+ [extracellular space] + GLCN [extracellular space] <=> H+ [cytosol] + GLCN [cytosol]
   Genes: BDI_RS06660

5. ATP phosphohydrolase (taurine-importing), EC 3.6.3.36, 3.A.1.17.-
   H2O [cytosol] + ATP [cytosol] + Taurine [extracellular space] => ADP [cytosol] + Phosphate [cytosol] + H+ [cytosol] + Taurine [cytosol]
   Genes: BDI_RS06840

6. spermidine transport via ABC system, EC 3.6.3.31
   H2O [cytosol] + ATP [cytosol] + Spermidine [extracellular space] => ADP [cytosol] + Phosphate [cytosol] + H+ [cytosol] + Spermidine [cytosol]
   Genes: BDI_RS08235 and BDI_RS08240 and BDI_RS08230 and BDI_RS08225

7. D-xylose transport in via proton symport
   H+ [extracellular space] + Xylose [extracellular space] <=> H+ [cytosol] + Xylose [cytosol]
   Genes: BDI_RS16445 or BDI_RS03875

8. putrescine transport via ABC system, EC 3.6.3.31
   H2O [cytosol] + ATP [cytosol] + Putrescine [extracellular space] => ADP [cytosol] + Phosphate [cytosol] + H+ [cytosol] + Putrescine [cytosol]
   Genes: BDI_RS08235 and BDI_RS08240 and BDI_RS08230 and BDI_RS08225

9. D-galactose transport in via proton symport
   H+ [extracellular space] + Galactose [extracellular space] <=> H+ [cytosol] + Galactose [cytosol]
   Genes: BDI_RS16445

10. Glycine betaine transport via ABC system, EC 3.A.1.12.-
   H2O [cytosol] + ATP [cytosol] + BET [extracellular space] => ADP [cytosol] + Phosphate [cytosol] + H+ [cytosol] + BET [cytosol]
   Genes: (BDI_RS19305 and BDI_RS19315 and BDI_RS00480 and BDI_RS00475 and BDI_RS00485 and BDI_RS19310) or (BDI_RS00475 and BDI_RS19315)

11. manganese transport in via proton symport, EC 2.A.55.-.-
   Mn2+ [extracellular space] + H+ [extracellular space] => Mn2+ [cytosol] + H+ [cytosol]
   Genes: BDI_RS06930

12. Crotono-betaine ABC transport
   H2O [cytosol] + ATP [cytosol] + crotonobetaine [extracellular space] => ADP [cytosol] + Phosphate [cytosol] + H+ [cytosol] + crotonobetaine [cytosol]
   Genes: BDI_RS19305 and BDI_RS19315 and BDI_RS00480 and BDI_RS00485 and BDI_RS00475 and BDI_RS19310

13. L-rhamnose transport via proton symport
   H+ [extracellular space] + L-Rhamnose [extracellular space] <=> H+ [cytosol] + L-Rhamnose [cytosol]
   Genes: BDI_RS08270 and BDI_RS06610

14. D-glucose transport via PEP:Pyr PTS
   D-Glucose [extracellular space] + Phosphoenolpyruvate [cytosol] => Pyruvate [cytosol] + D-glucose-6-phosphate [cytosol]

Genes: BDI_RS05100, BDI_RS17080, BDI_RS18375, BDI_RS05105, BDI_RS05360, BDI_RS05095, BDI_RS18370, BDI_RS04895, BDI_RS08160, BDI_RS16445, BDI_RS06660, BDI_RS06840, BDI_RS08235, BDI_RS08240, BDI_RS08230, BDI_RS08225, BDI_RS03875, BDI_RS19305, BDI_RS19315, BDI_RS00480, BDI_RS00475, BDI_RS00485, BDI_RS19310, BDI_RS06930, BDI_RS08270, BDI_RS06610